Limonene and pinene degradation in Nocardia farcinica (strain IFM 10152)
Subsystem of Path2Models BMID000000141699, a genome-scale metabolic model of Nocardia farcinica (strain IFM 10152). It holds 16 reactions and 36 genes.
The model assigns no subsystems; reactions are grouped by the KEGG pathway of their KEGG reaction, so a group may be only a fragment of its pathway. Arrows are two-way because the pipeline did not curate directions.

- H2O + Myrtenol + an oxidized electron acceptor <-> AH2 + dioxygen + alpha-pinene in the intracellular. alpha-Pinene dehydrogenase (EC 1.14.-.-), encoded by NFA_RS05780 [nfa11380] or NFA_RS06145 [nfa12130] or NFA_RS10935 [nfa21760] or NFA_RS11520 [nfa22930] or NFA_RS12920 [nfa25810] or NFA_RS12950 [nfa25870] or NFA_RS16910 [nfa33880] or NFA_RS23015 [nfa46410] or NFA_RS26355 [nfa53110].
- H2O + pinocarveol <-> 2 H(+) + dioxygen + alpha-pinene + 2 e(-) in the intracellular. alpha-Pinene monooxygenase (EC 1.14.-.-), encoded by NFA_RS05780 [nfa11380] or NFA_RS06145 [nfa12130] or NFA_RS10935 [nfa21760] or NFA_RS11520 [nfa22930] or NFA_RS12920 [nfa25810] or NFA_RS12950 [nfa25870] or NFA_RS16910 [nfa33880] or NFA_RS23015 [nfa46410] or NFA_RS26355 [nfa53110].
- H2O + alpha-pinene oxide + NAD(+) <-> H(+) + NADH(2-) + dioxygen + alpha-pinene in the intracellular. alpha-Pinene monooxygenase (EC 1.14.13.-), encoded by NFA_RS09225 [nfa18290] or NFA_RS09850 [nfa19560].
- H2O + perillyl aldehyde + NAD(+) <-> 2 H(+) + NADH(2-) + perillate in the intracellular. Aldehyde:NAD+ oxidoreductase (EC 1.2.1.3), encoded by NFA_RS06105 [nfa12040] or NFA_RS06185 [nfa12210] or adh [nfa29950] or NFA_RS23125 [nfa46630] or NFA_RS27190 [nfa54770] or amaB [nfa9820].
- H2O + ADP + phosphate + Perillyl-CoA <-> CoA + perillate + ATP in the intracellular. perillic acid:CoA ligase (ADP-forming) (EC 6.2.1.-), encoded by NFA_RS14545 [nfa29120] or NFA_RS02690 [nfa5290].
- diphosphate(3-) + AMP + H2O + Perillyl-CoA <-> CoA + perillate + ATP in the intracellular. perillic acid:CoA ligase (AMP-forming) (EC 6.2.1.-), encoded by NFA_RS14545 [nfa29120] or NFA_RS02690 [nfa5290].
- H2O + (4R)-limonene 1beta,2beta-epoxide <-> (1S,2S,4R)-limonene-1,2-diol in the intracellular. limonene-1,2-epoxide hydrolase (EC 3.3.2.8), encoded by NFA_RS20820 [nfa41920] or NFA_RS23840 [nfa48080].
- 3-Hydroxy-2,6-dimethyl-5-methylene-heptanoyl-CoA <-> trans-2-Methyl-5-isopropylhexa-2,5-dienoyl-CoA + H2O in the intracellular. trans-2-Methyl-5-isopropylhexa-2,5-dienoyl-CoA hydro-lyase (EC 4.2.1.17), encoded by NFA_RS05265 [nfa10390] or NFA_RS05275 [nfa10410] or NFA_RS01470 [nfa2860] or NFA_RS16160 [nfa32360] or NFA_RS16870 [nfa33800] or NFA_RS01945 [nfa3830] or NFA_RS21305 [nfa42890] or NFA_RS02435 [nfa4820] or NFA_RS24855 [nfa50130] or NFA_RS02595 [nfa5100] or NFA_RS02685 [nfa5280] or NFA_RS26435 [nfa53270] or NFA_RS27035 [nfa54440] or NFA_RS03425 [nfa6740].
- diphosphate(3-) + trans-2-Methyl-5-isopropylhexa-2,5-dienoyl-CoA + AMP <-> CoA + ATP + trans-2-Methyl-5-isopropylhexa-2,5-dienoic acid in the intracellular. trans-2-Methyl-5-isopropylhexa-2,5-dienoate-CoA ligase (EC 6.2.1.-), encoded by NFA_RS14545 [nfa29120] or NFA_RS02690 [nfa5290].
- 3-Hydroxy-2,6-dimethyl-5-methylene-heptanoyl-CoA <-> cis-2-Methyl-5-isopropylhexa-2,5-dienoyl-CoA + H2O in the intracellular. cis-2-Methyl-5-isopropylhexa-2,5-dienoyl-CoA hydro-lyase (EC 4.2.1.17), encoded by NFA_RS05265 [nfa10390] or NFA_RS05275 [nfa10410] or NFA_RS01470 [nfa2860] or NFA_RS16160 [nfa32360] or NFA_RS16870 [nfa33800] or NFA_RS01945 [nfa3830] or NFA_RS21305 [nfa42890] or NFA_RS02435 [nfa4820] or NFA_RS24855 [nfa50130] or NFA_RS02595 [nfa5100] or NFA_RS02685 [nfa5280] or NFA_RS26435 [nfa53270] or NFA_RS27035 [nfa54440] or NFA_RS03425 [nfa6740].
- cis-2-Methyl-5-isopropylhexa-2,5-dienoyl-CoA + diphosphate(3-) + AMP <-> CoA + ATP + cis-2-Methyl-5-isopropylhexa-2,5-dienoic acid in the intracellular. cis-2-Methyl-5-isopropylhexa-2,5-dienoate-CoA ligase (EC 6.2.1.-), encoded by NFA_RS14545 [nfa29120] or NFA_RS02690 [nfa5290].
- CoA + 2,6-Dimethyl-5-methylene-3-oxo-heptanoyl-CoA <-> propionyl-CoA(4-) + 3-Isopropylbut-3-enoyl-CoA in the intracellular. 2,6-Dimethyl-5-methylene-3-oxo-heptanoyl-CoA C-acetyltransferase (EC 2.3.1.-), encoded by NFA_RS10840 [nfa21570].
- (3S)-3-isopropenyl-6-oxoheptanoate <-> (3S)-3-Isopropenyl-6-oxoheptanoyl-CoA in the intracellular. R06397 (EC 6.2.1.-), encoded by NFA_RS14545 [nfa29120] or NFA_RS02690 [nfa5290].
- H2O + ADP + phosphate + (3R)-3-Isopropenyl-6-oxoheptanoyl-CoA <-> CoA + ATP + (3R)-3-isopropenyl-6-oxoheptanoate in the intracellular. (3R)-3-isopropenyl-6-oxoheptanoate:CoA ligase (ADP-forming) (EC 6.2.1.-), encoded by NFA_RS14545 [nfa29120] or NFA_RS02690 [nfa5290].
- diphosphate(3-) + AMP + H2O + (3R)-3-Isopropenyl-6-oxoheptanoyl-CoA <-> CoA + ATP + (3R)-3-isopropenyl-6-oxoheptanoate in the intracellular. (3R)-3-isopropenyl-6-oxoheptanoate:CoA ligase (AMP-forming) (EC 6.2.1.-), encoded by NFA_RS14545 [nfa29120] or NFA_RS02690 [nfa5290].
- H2O + a (4S)-1,2-epoxymenth-8-ene <-> (1R,2R,4S)-limonene-1,2-diol in the intracellular. limonene-1,2-epoxide hydrolase (EC 3.3.2.8), encoded by NFA_RS20820 [nfa41920] or NFA_RS23840 [nfa48080].

Genes: NFA_RS05780, NFA_RS06145, NFA_RS10935, NFA_RS11520, NFA_RS12920, NFA_RS12950, NFA_RS16910, NFA_RS23015, NFA_RS26355, NFA_RS09225, NFA_RS09850, NFA_RS20820, NFA_RS23840, NFA_RS06105, NFA_RS06185, adh, NFA_RS23125, NFA_RS27190, amaB, NFA_RS14545, NFA_RS02690, NFA_RS05265, NFA_RS05275, NFA_RS01470, NFA_RS16160, NFA_RS16870, NFA_RS01945, NFA_RS21305, NFA_RS02435, NFA_RS24855, NFA_RS02595, NFA_RS02685, NFA_RS26435, NFA_RS27035, NFA_RS03425, NFA_RS10840